682147.3 (emmamglass/bacterialvaginosis_interactions): Streptomycin biosynthesis
Organism: Gardnerella vaginalis AMD
3 reactions and 3 genes.
The model file names no subsystems; reactions are grouped by the subsystem or pathway that their identifiers have in BiGG, VMH, KEGG or MetaCyc, so a group may be only a fragment of its pathway.
Identifiers like gva:HMPREF0424_1276 are KEGG genes, often of other species, which seem to stand in for this genome's matching genes.

1. 1D-myo-inositol-3-phosphate lyase (isomerizing) (rxn38174_c), EC 5.5.1.4
   6-O-phosphonato-alpha-D-glucopyranose -> Inositol 3-phosphate  (cytosol)
   Genes: gva:HMPREF0424_1276

2. Myo-Inositol-1(Or 4)-Monophosphatase (rxn28001_c), EC 3.1.3.25
   Inositol 3-phosphate + H2O -> Phosphate + L-Inositol  (cytosol)
   Genes: gva:HMPREF0424_0896

3. Dtdp-Glucose 4,6-Dehydratase (rxn33182_c), EC 4.2.1.46
   dTDPglucose -> dTDP-4-oxo-6-deoxy-D-glucose + H2O  (cytosol)
   Genes: gva:HMPREF0424_1177